A KEGG organism pathway
Organism: Acinetobacter sp. ESL0695
Projected from a reference pathway through KEGG orthologs, so not all of it need apply to this organism.
Only part of this genome's gene assignments is listed here.

## Reactions
  Xanthosine 5'-phosphate => GMP. ATP + Xanthosine 5'-phosphate + Ammonia <=> AMP + Diphosphate + GMP (R01230, EC 6.3.5.2). Catalysed by GMP synthase (glutamine-hydrolysing): guaA (OZX61_11215).
  Xanthosine 5'-phosphate => GMP. ATP + Xanthosine 5'-phosphate + L-Glutamine + H2O <=> AMP + Diphosphate + GMP + L-Glutamate (R01231, EC 6.3.5.2). Catalysed by GMP synthase (glutamine-hydrolysing): guaA.
  Hypoxanthine => IMP. IMP + Diphosphate <=> Hypoxanthine + 5-Phospho-alpha-D-ribose 1-diphosphate (R01132, EC 2.4.2.8). Catalysed by hypoxanthine phosphoribosyltransferase: hpt (OZX61_11810).
  Guanine => GMP. GMP + Diphosphate <=> Guanine + 5-Phospho-alpha-D-ribose 1-diphosphate (R01229, EC 2.4.2.8). Catalysed by hypoxanthine phosphoribosyltransferase: hpt.
  dCTP => dUTP. dCTP + H2O <=> dUTP + Ammonia (R02325, EC 3.5.4.13). Catalysed by dCTP deaminase: dcd (OZX61_02685).
  Xanthine => Xanthosine 5'-phosphate. Xanthosine 5'-phosphate + Diphosphate <=> Xanthine + 5-Phospho-alpha-D-ribose 1-diphosphate (R02142, EC 2.4.2.8). Catalysed by hypoxanthine phosphoribosyltransferase: hpt.

This pathway is Nucleotide metabolism - Acinetobacter sp. ESL0695.
KEGG pathway aces01232
Class: Pathway map
